One subsystem of 115711.10 (emmamglass/PATHGENN), a genome-scale metabolic model of Chlamydia pneumoniae AR39: 3 reactions and 3 genes.
The model file names no subsystems; reactions are grouped by the subsystem or pathway that their identifiers have in BiGG, VMH, KEGG or MetaCyc, so a group may be only a fragment of its pathway.
Gene identifiers with a prefix, such as pgn:PGN_1131, appear to be sequence matches in KEGG and can belong to other species.

reaction | equation | compartment | EC | gene rule | PMID
octanoyl-[acp]:protein N6-octanoyltransferase | Apoprotein + Octanoyl-ACP ⇌ Protein N6-(octanoyl)lysine + H+ + ACP | cytosol | 2.3.1.181 | pgn:PGN_1131 | -
ATP:lipoate adenylyltransferase | (R)-Lipoic acid + ATP → PPi + Lipoyl-AMP | cytosol | 2.7.7.63 | cpn:CPn0618 or cpn:CPn0436 | -
rxn07585 | Lipoyl-AMP + Apoprotein ⇌ Protein N6-(lipoyl)lysine + AMP + 2 H+ | cytosol | 2.7.7.63 | cpn:CPn0618 or cpn:CPn0436 | -

Subsystem: Lipoic acid metabolism